Folate biosynthesis in Eisenbergiella tayi
Subsystem of 1432052.0 (lanl/friendlyNets), a genome-scale metabolic model of Eisenbergiella tayi. It holds 10 reactions and 9 genes.
The model file names no subsystems; reactions are grouped by the subsystem or pathway that their identifiers have in BiGG, VMH, KEGG or MetaCyc, so a group may be only a fragment of its pathway.

1. ATP:2-amino-4-hydroxy-6-hydroxymethyl-7,8-dihydropteridine 6'-pyrophosphotransferase (rxn02503_c0), EC 2.7.6.3
   6-hydroxymethyl dihydropterin + ATP => AMP + H+ + 2-Amino-4-hydroxy-6-hydroxymethyl-7-8-dihydropteridinediphosphate  (cytosol)
   Genes: folK

2. 2-amino-4-hydroxy-6-hydroxymethyl-7,8-dihydropteridine-diphosphate:4-aminobenzoate 2-amino-4-hydroxydihydropteridine-6-methenyltransferase (rxn02201_c0), EC 2.5.1.15
   ABEE + 2-Amino-4-hydroxy-6-hydroxymethyl-7-8-dihydropteridinediphosphate => PPi + H+ + Dihydropteroate  (cytosol)
   Genes: folK or folP

3. 2-amino-4-hydroxy-6-hydroxymethyl-7,8-dihydropteridine:4-aminobenzoate 2-amino-4-hydroxydihydropteridine-6-methenyltransferase (rxn02200_c0), EC 2.5.1.15
   ABEE + 6-hydroxymethyl dihydropterin <=> H2O + Dihydropteroate  (cytosol)
   Genes: folK or folP

4. 7,8-dihydropteroate:L-glutamate ligase (ADP-forming) (rxn01603_c0), EC 6.3.2.12, 6.3.2.17
   ATP + L-Glutamate + Dihydropteroate => ADP + Phosphate + H+ + Dihydrofolate  (cytosol)
   Genes: (WP_069153416.1 or WP_069409830.1) and (WP_069153416.1 or WP_069409830.1)

5. GTP 8,9-hydrolase (rxn00302_c0), EC 3.5.4.16
   H2O + GTP => Formamidopyrimidine nucleoside triphosphate  (cytosol)
   Genes: folE

6. formamidopyrimidine nucleoside triphosphate amidohydrolase (rxn03419_c0), EC 3.5.4.16
   Formamidopyrimidine nucleoside triphosphate + H2O <=> Formate + 2,5-Diaminopyrimidine nucleoside triphosphate + H+  (cytosol)
   Genes: folE

7. 2,5-Diaminopyrimidine nucleoside triphosphate mutase (rxn03421_c0), EC 3.5.4.16
   2,5-Diaminopyrimidine nucleoside triphosphate <=> 2,5-Diamino-6-(5'-triphosphoryl-3',4'-trihydroxy-2'-oxopentyl)- amino-4-oxopyrimidine  (cytosol)
   Genes: folE

8. 2-Amino-4-hydroxy-6-(erythro-1,2,3-trihydroxypropyl) dihydropteridine triphosphate hydrolase (rxn03174_c0), EC 3.5.4.16
   2,5-Diamino-6-(5'-triphosphoryl-3',4'-trihydroxy-2'-oxopentyl)- amino-4-oxopyrimidine => 7,8-Dihydroneopterin 3'-triphosphate + H2O  (cytosol)
   Genes: WP_009250187.1 or folE

9. 2-Amino-4-hydroxy-6-(erythro-1,2,3-trihydroxypropyl) dihydropteridine triphosphate phosphohydrolase (alkaline optimum) (rxn03167_c0), EC 3.1.3.1
   3 H2O + 7,8-Dihydroneopterin 3'-triphosphate => Dihydroneopterin + 3 Phosphate + 3 H+  (cytosol)
   Genes: WP_069154431.1 or BLA28_RS02355 or WP_171905984.1

10. Tetrahydrofolate:L-glutamate gamma-ligase (ADP-forming) (rxn00689_c0), EC 6.3.2.17
   ATP + L-Glutamate + Tetrahydrofolate => THF-L-glutamate + ADP + Phosphate + H+  (cytosol)
   Genes: WP_069153416.1 or WP_069409830.1

Genes: folK, folP, WP_009250187.1, folE, WP_069154431.1, BLA28_RS02355, WP_171905984.1, WP_069153416.1, WP_069409830.1